Leucine degradation in Homo sapiens
Subsystem of S1SBMLmodel (MolecularBioinformatics/NAD-GSMM), a genome-scale metabolic model of Homo sapiens. It holds 5 reactions and 9 genes.

1. LEUTAm L-Leucine + 2-Oxoglutarate --> 4-Methyl-2-oxopentanoate + L-Glutamate (LEUTAm), EC 2.6.1.42
   2-Oxoglutarate + L-Leucine ⇌ 4-Methyl-2-oxopentanoate + L-Glutamate  (unknownCompartment2)
   Genes: BCAT2

2. OIVD1m 4-Methyl-2-oxopentanoate + NAD+ + CoA -> NADH + CO2 + 3-Methylbutanoyl-CoA (OIVD1m), EC 1.2.4.4, 2.3.1.168, 1.8.1.4
   4-Methyl-2-oxopentanoate + CoA + NAD → CO2 + 3-Methylbutanoyl-CoA + NADH  (unknownCompartment2)
   Genes: BCKDHA and BCKDHB and DBT and DLD

3. r0655 3-Methylbutanoyl-CoA + Q --> 3-Methylcrotonyl-CoA + QH2 (r0655), EC 1.3.8.4
   3-Methylbutanoyl-CoA + Ubiquinone → 3-Methylcrotonyl-CoA + Ubiquinol  (unknownCompartment2)
   Genes: IVD

4. MCCCrm ATP + 3-Methylcrotonyl-CoA + HCO3 ---> ADP + Orthophosphate + 3-Methylglutaconyl-CoA (MCCCrm), EC 6.4.1.4
   3-Methylcrotonyl-CoA + ATP + HCO3- → 3-Methylglutaconyl-CoA + ADP + H + Orthophosphate  (unknownCompartment2)
   Genes: MCCC1 and MCCC2

5. MGCHrm 3-Methylglutaconyl-CoA + H2O --> (S)-3-Hydroxy-3-methylglutaryl-CoA (MGCHrm), EC 4.2.1.18
   3-Methylglutaconyl-CoA + H2O ⇌ (S)-3-Hydroxy-3-methylglutaryl-CoA  (unknownCompartment2)
   Genes: AUH